Glyoxylate and dicarboxylate metabolism in Escherichia coli DEC11C
Subsystem of AGORA2 Escherichia coli DEC11C, a genome-scale metabolic model of Escherichia coli DEC11C, version 2.01. It holds 20 reactions and 42 genes.

- 2-Hydroxy-3-oxoadipate + CO2 ⇌ 2-Oxoglutarate + glyoxylate + H+ in the cytosol. 2-Hydroxy-3-oxoadipate glyoxylate-lyase (carboxylating), encoded by BD61_RS13070.
- 2 glyoxylate + H+ → 2-Hydroxy-3-oxopropanoate + CO2 in the cytosol. glyoxalate carboligase (EC 4.1.1.47), encoded by BD61_RS22820 or WP_001298998.1. MetaNetX MNXR2736.
- 3-hydroxypyruvate ⇌ 2-Hydroxy-3-oxopropanoate in the cytosol. hydroxypyruvate isomerase (EC 5.3.1.22), encoded by BD61_RS22815 or WP_000943558.1 or BD61_RS10800. MetaNetX MNXR3014.
- 2-Hydroxy-3-oxopropanoate + H+ + NADH → D-glycerate + NAD+ in the cytosol. tartronate semialdehyde reductase irreversible, encoded by (BD61_RS08125 or WP_001303675.1 or BD61_RS22810 or WP_000765839.1) or (WP_001303675.1 or BD61_RS08125 or BD61_RS22810 or WP_000765839.1).
- ATP + D-glycerate → D-Glycerate 2-phosphate + ADP + H+ in the cytosol. Glycerate Kinase (EC 2.7.1.165, 2.7.1.31), encoded by WP_000789751.1 or BD61_RS16715 or BD61_RS12395. KEGG R08572; MetaNetX MNXR100329.
- 2-Hydroxy-3-oxopropanoate + H+ + NADPH ⇌ D-glycerate + NADP+ in the cytosol. tartronate semialdehyde reductase, NADP (EC 1.1.1.60), encoded by (WP_001303675.1 or BD61_RS08125 or WP_000765839.1 or BD61_RS22810) or (WP_001303675.1 or BD61_RS08125 or WP_000765839.1 or BD61_RS22810). MetaNetX MNXR6034.
- glyoxylate + H2O + NAD+ → 2 H+ + NADH + oxalate(2-) in the cytosol. Glyoxylate Oxidase, encoded by WP_000115948.1 or WP_001075710.1 or WP_000153502.1 or WP_000183978.1. MetaNetX MNXR100304.
- CoA + H+ + L-malate ⇌ Acetyl-CoA + glyoxylate + H2O in the cytosol. Glyoxylate synthase, reversible (EC 2.3.3.9), encoded by 868188.3.3658_45.peg or 868188.3.4825_44.peg. MetaNetX MNXR3388.
- Formate + NAD+ → CO2 + NADH in the cytosol. Formate Dehydrogenase (EC 1.2.1.2), encoded by BD61_RS17575 or (BD61_RS17590 or BD61_RS17585) or BD61_RS17580 or BD61_RS17455 or (BD61_RS05925 or BD61_RS05920) or BD61_RS05910 or BD61_RS05915 or BD61_RS05930. Rhea 15988; KEGG R00519; MetaNetX MNXR99475.
- glycolaldehyde + H2O + NAD+ ⇌ glycolate + 2 H+ + NADH in the cytosol. Glycolaldehyde dehydrogenase (EC 1.2.1.21), encoded by BD61_RS17865. MetaNetX MNXR2565.
- glycolate + O2 → glyoxylate + Hydrogen peroxide in the cytosol. Glycolate oxidase (EC 1.1.3.15), encoded by WP_000026117.1 or (unknown gene and BD61_RS09190). Rhea 25314; KEGG R00475; MetaNetX MNXR100338.
- glycolate + Ubiquinone-8 → glyoxylate + Ubiquinol-8 in the cytosol. Glycolate oxidase (EC 1.1.3.15), encoded by BD61_RS09195 and BD61_RS09190 and BD61_RS09200. MetaNetX MNXR55600.
- glycolate + Menaquinone 8 → glyoxylate + Menaquinol 8 in the cytosol. Glycolate oxidase (EC 1.1.3.15), encoded by BD61_RS09190 and BD61_RS09195 and BD61_RS09200. MetaNetX MNXR69173.
- 2-Demethylmenaquinone 8 + glycolate → 2-Demethylmenaquinol 8 + glyoxylate in the cytosol. Glycolate oxidase (EC 1.1.3.15), encoded by BD61_RS09190 and BD61_RS09195 and BD61_RS09200. MetaNetX MNXR69174.
- H+ + (S)-lactaldehyde + NADH ⇌ (S)-propane-1,2-diol + NAD+ in the cytosol. lacaldehyde reductase (S-propane-1,2-diol forming) (EC 1.1.1.77), encoded by (BD61_RS10470 or WP_000013588.1) or (WP_000013588.1 or BD61_RS10470). Rhea 15936; KEGG R02258; MetaNetX MNXR95714.
- 2-phosphonatoglycolate(3-) + H2O → glycolate + phosphate in the cytosol. Phosphoglycolate Phosphatase (EC 3.1.3.18), encoded by WP_001031729.1 or BD61_RS06935. MetaNetX MNXR4193.
- H+ + L-tartrate → CO2 + D-glycerate in the cytosol. (R,R)-tartrate carboxy-lyase (D-glycerate-forming), irreversible, encoded by BD61_RS15945 and BD61_RS15945.
- L-tartrate → H2O + Oxaloacetate in the cytosol. L(+)-tartrate dehydratase (EC 4.2.1.32), encoded by BD61_RS08740 or BD61_RS08745. MetaNetX MNXR8544.
- NAD+ + L-tartrate ⇌ H+ + NADH + Oxaloglycolate in the cytosol. tartrate dehydrogenase (EC 1.1.1.93), encoded by (BD61_RS15945 and BD61_RS15945) or (WP_000978509.1 or BD61_RS15945). MetaNetX MNXR93883.
- NAD+ + meso-Tartrate ⇌ H+ + NADH + Oxaloglycolate in the cytosol. meso-Tartaric acid:NAD+ oxidoreductase (EC 1.1.1.93), encoded by (BD61_RS15945 and BD61_RS15945) or (BD61_RS15945 or WP_000978509.1). MetaNetX MNXR7120.

Genes: BD61_RS13070, BD61_RS17575, BD61_RS17590, BD61_RS17585, BD61_RS17580, BD61_RS17455, BD61_RS05925, BD61_RS05920, BD61_RS05910, BD61_RS05915, BD61_RS05930, BD61_RS17865, BD61_RS22820, WP_001298998.1, WP_000115948.1, WP_001075710.1, WP_000153502.1, WP_000183978.1, 868188.3.3658_45.peg, 868188.3.4825_44.peg, WP_000789751.1, BD61_RS16715, BD61_RS12395, WP_000026117.1, BD61_RS09190, BD61_RS09195, BD61_RS09200, BD61_RS22815, WP_000943558.1, BD61_RS10800, BD61_RS10470, WP_000013588.1, WP_001031729.1, BD61_RS06935, BD61_RS15945, BD61_RS08740, BD61_RS08745, WP_000978509.1, BD61_RS08125, WP_001303675.1, BD61_RS22810, WP_000765839.1